Fatty acid biosynthesis in Spiroplasma culicicola AES-1
Subsystem of KBase model GCF_000565175.1, a genome-scale metabolic model of Spiroplasma culicicola AES-1. It holds 10 reactions and 1 gene.
The model file names no subsystems; reactions are grouped by the subsystem or pathway that their identifiers have in BiGG, VMH, KEGG or MetaCyc, so a group may be only a fragment of its pathway.

reaction | equation | compartment | EC | gene rule | PMID
rxn05336_c0: (3R)-3-Hydroxypalmitoyl-[acyl-carrier-protein]:NADP+ oxidoreductase | NADP + R-3-hydroxypalmitoyl-acyl-carrierprotein- <-> NADPH + 3-oxohexadecanoyl-acp | cytosol | 1.1.1.100, 2.3.1.85, 2.3.1.86 | SCULI_RS04510 | -
rxn05340_c0: (3R)-3-Hydroxydodecanoyl-[acyl-carrier-protein]:NADP+ oxidoreductase | NADP + D-3-Hydroxydodecanoyl-[acp] <-> NADPH + 3-oxododecanoyl-acp | cytosol | 1.1.1.100, 2.3.1.85, 2.3.1.86 | SCULI_RS04510 | -
rxn05338_c0: (3R)-3-Hydroxydecanoyl-[acyl-carrier-protein]:NADP+ oxidoreductase | NADP + (R)-3-Hydroxydecanoyl-[acyl-carrier protein] <-> NADPH + H+ + 3-oxodecanoyl-acp | cytosol | 1.1.1.100, 2.3.1.85, 2.3.1.86 | SCULI_RS04510 | -
rxn05337_c0: (3R)-3-Hydroxyhexanoyl-[acyl-carrier-protein]:NADP+ oxidoreductase | NADP + D-3-Hydroxyhexanoyl-[acp] <-> NADPH + 3-Oxohexanoyl-[acp] | cytosol | 1.1.1.100, 2.3.1.85, 2.3.1.86 | SCULI_RS04510 | -
rxn05339_c0: (3R)-3-Hydroxybutanoyl-[acyl-carrier protein]:NADP+ oxidoreductase | NADP + (R)-3-Hydroxybutanoyl-[acyl-carrier protein] <-> NADPH + Acetoacetyl-ACP | cytosol | 1.1.1.100, 2.3.1.85, 2.3.1.86 | SCULI_RS04510 | -
rxn08766_c0: FabH | CoA + CO2 + Acetoacetyl-ACP -> Acetyl-CoA + Malonyl-acyl-carrierprotein- | cytosol | 2.3.1.180 | - | -
rxn05342_c0: (3R)-3-Hydroxytetradecanoyl-[acyl-carrier-protein]:NADP+ oxidoreductase | NADP + HMA <-> NADPH + 3-oxotetradecanoyl-acp | cytosol | 1.1.1.100, 2.3.1.85, 2.3.1.86 | SCULI_RS04510 | -
rxn05341_c0: (3R)-3-Hydroxyoctanoyl-[acyl-carrier-protein]:NADP+ oxidoreductase | NADP + (R)-3-Hydroxyoctanoyl-[acyl-carrier protein] <-> NADPH + H+ + 3-oxooctanoyl-acp | cytosol | 1.1.1.100, 2.3.1.85, 2.3.1.86 | SCULI_RS04510 | -
rxn09460_c0: Myristicoyl-CoA desaturase (n-C14:0CoA -> n-C14:1CoA) | 2 H2O + NADP + Tetradecenoyl-CoA -> NADPH + O2 + 2 H+ + Myristoyl-CoA | cytosol | - | - | -
rxn09436_c0: fatty-acyl-ACP synthase (n-C14:0ACP), mitochondrial | H2O + 2 NADP + CO2 + Myristoyl-ACP + ACP -> 2 NADPH + 2 H+ + Dodecanoyl-ACP + Malonyl-acyl-carrierprotein- | cytosol | - | - | -